AGORA 1.03 Lysinibacillus fusiformis ZB2: Galactose metabolism
Organism: Lysinibacillus fusiformis ZB2
3 reactions and 2 genes.

1. 2-dehydro-3-deoxy-6-phosphogalactonate aldolase (DDPGALA), EC 4.1.2.21, 4.1.2.55
   2-Dehydro-3-deoxy-D-galactonate 6-phosphate <=> Glyceraldehyde 3-phosphate + pyruvate  (cytosol)
   Genes: g.25748.CDS.3802

2. UTP-glucose-1-phosphate uridylyltransferase (irreversible) (GALUi), EC 2.7.7.64, 2.7.7.9
   D-Glucose 1-phosphate + H+ + UTP => Diphosphate + UDPglucose  (cytosol)

3. UDPglucose 4-Epimerase (UDPG4E), EC 5.1.3.2
   UDPglucose <=> UDP-D-galactose(2-)  (cytosol)
   Genes: g.25748.CDS.2236